gapfilled_cpd02229_c0 (C-CoMP-STC/GEM-mit1002): Fatty Acid Degradation
Organism: an organism or community that the file does not name
12 reactions and 17 genes.
The model file names no subsystems; reactions are grouped by the subsystem or pathway that their identifiers have in BiGG, VMH, KEGG or MetaCyc, so a group may be only a fragment of its pathway.

reaction | equation | compartment | EC | gene rule | PMID
rxn02679_c0: Octanoyl-CoA:oxygen 2-oxidoreductase | FAD + H+ + Octanoyl-CoA <-> FADH2 + (2E)-Octenoyl-CoA | cytosol | 1.3.3.6, 1.3.99.-, 1.3.99.13 | 2137 or 2784 or 1683 or 2233 or 2818 or 81 | -
rxn01451_c0: (S)-3-Hydroxybutanoyl-CoA:NAD+ oxidoreductase | NAD + (S)-3-Hydroxybutyryl-CoA <-> NADH + H+ + Acetoacetyl-CoA | cytosol | 1.1.1.211, 1.1.1.35 | 1681 or 1248 or 555 or 1273 or 555 or 2174 or 1681 or 1248 or 2481 | -
rxn00178_c0: Acetyl-CoA:acetyl-CoA C-acetyltransferase | 2 Acetyl-CoA <-> CoA + Acetoacetyl-CoA | cytosol | 2.3.1.9 | 1607 or 1682 or 554 or 1247 or 1682 | -
rxn02720_c0: Lauroyl-CoA:(acceptor) 2,3-oxidoreductase | FAD + H+ + Lauroyl-CoA <-> FADH2 + (2E)-Dodecenoyl-CoA | cytosol | 1.3.3.6, 1.3.99.-, 1.3.99.13 | 2784 or 1683 or 2233 or 2818 or 81 | -
rxn03253_c0: Decanoyl-CoA:(acceptor) 2,3-oxidoreductase | FAD + H+ + Decanoyl-CoA <-> FADH2 + (2E)-Decenoyl-CoA | cytosol | 1.3.3.6, 1.3.99.-, 1.3.99.13 | 2137 or 2784 or 1683 or 2233 or 2818 or 81 | -
rxn01802_c0: Glutaryl-CoA:(acceptor) 2,3-oxidoreductase (decarboxylating) | FAD + H+ + Glutaryl-CoA -> CO2 + Crotonyl-CoA + FADH2 | cytosol | 1.3.99.7 | 2784 or 1683 or 2233 or 2818 or 81 | -
rxn00872_c0: Butanoyl-CoA:oxygen 2-oxidoreductase | Crotonyl-CoA + FADH2 -> FAD + H+ + Butyryl-CoA | cytosol | 1.3.3.6, 1.3.8.1, 1.3.99.- | 2784 or 1683 or 2233 or 2818 or 81 or 702 | -
rxn02167_c0: (S)-3-Hydroxybutanoyl-CoA hydro-lyase | (S)-3-Hydroxybutyryl-CoA <-> H2O + Crotonyl-CoA | cytosol | 4.2.1.-, 4.2.1.17, 4.2.1.55 | 1273 or 555 or 2174 or 1681 or 1248 or 2481 | -
rxn02803_c0: Tetradecanoyl-CoA:(acceptor) 2,3-oxidoreductase | FAD + H+ + Myristoyl-CoA <-> FADH2 + (2E)-Tetradecenoyl-CoA | cytosol | 1.3.3.6, 1.3.99.-, 1.3.99.13 | 2137 or 2784 or 1683 or 2233 or 2818 or 81 | -
rxn02345_c0: (S)-3-Hydroxybutanoyl-CoA 3-epimerase | (S)-3-Hydroxybutyryl-CoA <-> (R)-3-Hydroxybutanoyl-CoA | cytosol | 5.1.2.3 | 1681 or 1248 or 555 | -
rxn00946_c0: Palmitoyl-CoA:oxygen 2-oxidoreductase | FAD + H+ + Palmitoyl-CoA <-> FADH2 + (2E)-Hexadecenoyl-CoA | cytosol | 1.3.3.6, 1.3.8.9, 1.3.99.- | 2137 or 2784 or 1683 or 2233 or 2818 or 81 | -
rxn03251_c0: Hexanoyl-CoA:(acceptor) 2,3-oxidoreductase | FAD + H+ + Hexanoyl-CoA <-> FADH2 + (2E)-Hexenoyl-CoA | cytosol | 1.3.3.6, 1.3.8.1, 1.3.99.- | 2137 or 2784 or 1683 or 2233 or 2818 or 81 or 702 | -